AGORA2 Staphylococcus aureus M1407: Butanoate metabolism
Organism: Staphylococcus aureus M1407
5 reactions and 5 genes.

1. acetolactate decarboxylase, EC 4.1.1.5
   (S)-2-Acetolactate + proton => (R)-Acetoin + Carbon dioxide  (cytosol)
   Genes: I895_RS04945 or I895_RS06850

2. acetoin dehydrogenase complex, EC 2.3.1.190
   (R)-Acetoin + Coenzyme A + Nicotinamide adenine dinucleotide <=> Acetaldehyde + Acetyl-CoA + proton + Nicotinamide adenine dinucleotide - reduced  (cytosol)

3. R R butanediol dehydrogenase, EC 1.1.1.4
   R R 2 3 Butanediol + Nicotinamide adenine dinucleotide <=> (R)-Acetoin + proton + Nicotinamide adenine dinucleotide - reduced  (cytosol)
   Genes: I895_RS07965

4. acyl-CoA dehydrogenase (butanoyl-CoA), EC 1.3.8.1
   crotonoyl-CoA(4-) + proton + Nicotinamide adenine dinucleotide - reduced <=> Butanoyl-CoA + Nicotinamide adenine dinucleotide  (cytosol)
   Genes: I895_RS05315 or I895_RS08205

5. acyl-CoA dehydrogenase (hexanoyl-CoA), EC 1.3.8.1
   proton + trans-Hex-2-enoyl-CoA + Nicotinamide adenine dinucleotide - reduced <=> Hexanoyl-CoA (n-C6:0CoA) + Nicotinamide adenine dinucleotide  (cytosol)
   Genes: I895_RS08205 or I895_RS05315